Ascorbate and aldarate metabolism in Lactobacillus sp. HMSC066G01
Subsystem of Lactobacillus sp. HMSC066G01 (Tjmoutinho/Lactobacillus), a genome-scale metabolic model of Lactobacillus sp. HMSC066G01. It holds 3 reactions and 5 genes.
The model file names no subsystems; reactions are grouped by the subsystem or pathway that their identifiers have in BiGG, VMH, KEGG or MetaCyc, so a group may be only a fragment of its pathway.

1. galactarate hydro-lyase (5-dehydro-4-deoxy-D-glucarate-forming) (rxn03887_c), EC 4.2.1.42
   D-Mucic acid -> H2O + 5-Dehydro-4-deoxy-D-glucarate  (cytosol)
   Genes: 1739342_._3_._peg_._2190 or 1739342_._3_._peg_._7

2. L-ascorbate 6-phosphate lactonase (rxn07492_c), EC 3.1.1.-
   H2O + L-Ascorbate 6-phosphate -> 3-keto-L-gulonate-6-phosphate  (cytosol)
   Genes: 1739342_._3_._peg_._2252 or 1739342_._3_._peg_._228

3. rxn07493 (rxn07493_c), EC 2.7.7.-, 2.7.7.69
   Phosphate + H+ + GDP-L-galactose <-> GDP + L-Galactose 1-phosphate  (cytosol)
   Genes: 1739342_._3_._peg_._2003

Genes: 1739342_._3_._peg_._2190, 1739342_._3_._peg_._7, 1739342_._3_._peg_._2252, 1739342_._3_._peg_._228, 1739342_._3_._peg_._2003